Galactose metabolism in Saccharomyces cerevisiae S288C
Subsystem of Results_151006_Aerobic_0.25_iMM904_NADcorrected_1127_FTHFLm_Rintala_Aerobic_g_m_n_c (tlawrence3/Tasmanian-Devil), a genome-scale metabolic model of Saccharomyces cerevisiae S288C. It holds 4 reactions and 5 genes.
The model file names no subsystems; reactions are grouped by the subsystem or pathway that their identifiers have in BiGG, VMH, KEGG or MetaCyc, so a group may be only a fragment of its pathway.

reaction | equation | compartment | EC | gene rule | PMID
R_GALK | D_Galactose => alpha D Galactose 1 phosphate | cytosol | - | GAL1 | -
R_GALT: Galactose 1 phosphate uridylyltransferase | alpha D Galactose 1 phosphate + UMP <=> UDPgalactose | cytosol | 2.7.7.10, 2.7.7.64 | GAL7 | -
R_GALU | D Glucose 1 phosphate + UMP <=> UDPglucose | cytosol | - | UGP1 or YHL012W | -
R_SUCRe: Sucrose hydrolyzing enxyme  extracellular | Sucrose => D_Fructose + D_Glucose | extracellular space | 2.4.1.10, 2.4.1.4, 2.4.1.9 | SUC2 | -

Genes: GAL1, GAL7, UGP1, YHL012W, SUC2